Streptomycin biosynthesis in Escherichia coli (strain ATCC 8739 / DSM 1576 / Crooks)
Subsystem of Path2Models BMID000000141760, a genome-scale metabolic model of Escherichia coli (strain ATCC 8739 / DSM 1576 / Crooks). It holds 7 reactions and 15 genes.
The model assigns no subsystems; reactions are grouped by the KEGG pathway of their KEGG reaction, so a group may be only a fragment of its pathway. Arrows are two-way because the pipeline did not curate directions.

reaction | equation | compartment | EC | gene rule | PMID
ATP:D-glucose 6-phosphotransferase | H(+) + beta-D-glucose 6-phosphate(2-) + ADP <=> ATP + D-glucopyranose | intracellular | 2.7.1.1, 2.7.1.2 | EcolC_1281 | -
1D-myo-Inositol 3-phosphate phosphohydrolase | H2O + 1D-myo-inositol 3-phosphate(2-) <=> myo-inositol + phosphate | intracellular | 3.1.3.25 | EcolC_1144 | -
dTDP-6-deoxy-L-talose:NADP+ 4-oxidoreductase | H(+) + dTDP-4-dehydro-6-deoxy-L-mannose(2-) + NADPH <=> NADP(+) + dTDP-6-deoxy-beta-L-mannose | intracellular | 1.1.1.133, 1.1.1.134 | EcolC_1602 or MetaCyc_GI3G_1640_MONOMER | -
dTDP-4-dehydro-6-deoxy-D-glucose 3,5-epimerase | dTDP-4-dehydro-6-deoxy-L-mannose(2-) <=> dTDP-4-dehydro-6-deoxy-alpha-D-glucose | intracellular | 5.1.3.13 | EcolC_1604 or MetaCyc_GI3G_1642_MONOMER | -
dTDPglucose 4,6-hydro-lyase | H2O + dTDP-4-dehydro-6-deoxy-alpha-D-glucose <=> dTDP-alpha-D-glucose | intracellular | 4.2.1.46 | EcolC_1601 or EcolC_4215 or MetaCyc_GI3G_1639_MONOMER or MetaCyc_GI3G_4326_MONOMER | -
dTTP:alpha-D-glucose-1-phosphate thymidylyltransferase | H(+) + diphosphate(3-) + dTDP-alpha-D-glucose <=> H(+) + dTTP(3-) + alpha-D-glucose 1-phosphate(2-) | intracellular | 2.7.7.24, 2.7.7.33 | EcolC_1603 or EcolC_4214 or MetaCyc_GI3G_1641_MONOMER or MetaCyc_GI3G_4325_MONOMER | -
alpha-D-Glucose 1-phosphate 1,6-phosphomutase | beta-D-glucose 6-phosphate(2-) <=> alpha-D-glucose 1-phosphate(2-) | intracellular | 5.4.2.2, 5.4.2.5 | EcolC_2968 | -

Genes: EcolC_1281, EcolC_1144, EcolC_1602, MetaCyc_GI3G_1640_MONOMER, EcolC_1604, MetaCyc_GI3G_1642_MONOMER, EcolC_1601, EcolC_4215, MetaCyc_GI3G_1639_MONOMER, MetaCyc_GI3G_4326_MONOMER, EcolC_1603, EcolC_4214, MetaCyc_GI3G_1641_MONOMER, MetaCyc_GI3G_4325_MONOMER, EcolC_2968